Pathway: Biosynthesis of secondary metabolites - Allobosea sp. NBC_00550 (part 1 of 2)
KEGG pathway bow01110
Organism: Allobosea sp. NBC_00550 (Prokaryotes > Bacteria > Alphaproteobacteria > Allobosea)
Derived from the reference map by orthology, which does not show that the pathway is active here.
Only part of this genome's gene assignments is listed here.
Class: Pathway map

## Valine/isoleucine biosynthesis, pyruvate => valine / 2-oxobutanoate => isoleucine (module M00019, complete in this genome)
(1) Pyruvate <=> (S)-2-Acetolactate. (S)-2-Acetolactate + CO2 <=> 2 Pyruvate (R00226, EC 2.2.1.6). Catalysed by acetolactate synthase I/III small subunit: ilvN (NWE53_09675).
(2) (S)-2-Acetolactate <=> 3-Hydroxy-3-methyl-2-oxobutanoic acid (R05071, EC 1.1.1.86). Catalysed by ketol-acid reductoisomerase: ilvC (NWE53_09655).
(3) 3-Hydroxy-3-methyl-2-oxobutanoic acid <=> (R)-2,3-Dihydroxy-3-methylbutanoate. (R)-2,3-Dihydroxy-3-methylbutanoate + NADP+ <=> 3-Hydroxy-3-methyl-2-oxobutanoic acid + NADPH + H+ (R04440, EC 1.1.1.86). Catalysed by ketol-acid reductoisomerase: ilvC.
- Alternative to steps 2-3: (S)-2-Acetolactate => (R)-2,3-Dihydroxy-3-methylbutanoate. (R)-2,3-Dihydroxy-3-methylbutanoate + NADP+ <=> (S)-2-Acetolactate + NADPH + H+ (R04439, EC 1.1.1.86). Catalysed by ketol-acid reductoisomerase: ilvC.
(4) (R)-2,3-Dihydroxy-3-methylbutanoate <=> 3-Methyl-2-oxobutanoic acid. (R)-2,3-Dihydroxy-3-methylbutanoate <=> 3-Methyl-2-oxobutanoic acid + H2O (R04441, EC 4.2.1.9). Catalysed by dihydroxy-acid dehydratase: ilvD (NWE53_05665), ilvD (NWE53_23910).
(5) 3-Methyl-2-oxobutanoic acid <=> L-Valine. L-Valine + 2-Oxoglutarate <=> 3-Methyl-2-oxobutanoic acid + L-Glutamate (R01214, EC 2.6.1.42). Catalysed by branched-chain amino acid aminotransferase: NWE53_11050.
(6) New starting compound: 2-Oxobutanoate <=> (S)-2-Aceto-2-hydroxybutanoate. Pyruvate + 2-Oxobutanoate <=> (S)-2-Aceto-2-hydroxybutanoate + CO2 (R08648, EC 2.2.1.6). Catalysed by acetolactate synthase I/III small subunit: ilvN.
(7) (S)-2-Aceto-2-hydroxybutanoate <=> (R)-3-Hydroxy-3-methyl-2-oxopentanoate (R05069, EC 1.1.1.86). Catalysed by ketol-acid reductoisomerase: ilvC.
(8) (R)-3-Hydroxy-3-methyl-2-oxopentanoate <=> (R)-2,3-Dihydroxy-3-methylpentanoate. (R)-2,3-Dihydroxy-3-methylpentanoate + NADP+ <=> (R)-3-Hydroxy-3-methyl-2-oxopentanoate + NADPH + H+ (R05068, EC 1.1.1.86). Catalysed by ketol-acid reductoisomerase: ilvC.
(9) (R)-2,3-Dihydroxy-3-methylpentanoate <=> (S)-3-Methyl-2-oxopentanoic acid. (R)-2,3-Dihydroxy-3-methylpentanoate <=> (S)-3-Methyl-2-oxopentanoic acid + H2O (R05070, EC 4.2.1.9). Catalysed by dihydroxy-acid dehydratase: ilvD.
(10) (S)-3-Methyl-2-oxopentanoic acid <=> L-Isoleucine. L-Isoleucine + 2-Oxoglutarate <=> (S)-3-Methyl-2-oxopentanoic acid + L-Glutamate (R02199, EC 2.6.1.42). Catalysed by branched-chain amino acid aminotransferase: NWE53_11050.

## Histidine biosynthesis, PRPP => histidine (module M00026, complete in this genome)
(1) 5-Phospho-alpha-D-ribose 1-diphosphate <=> 1-(5-Phospho-D-ribosyl)-ATP. 1-(5-Phospho-D-ribosyl)-ATP + Diphosphate <=> ATP + 5-Phospho-alpha-D-ribose 1-diphosphate (R01071, EC 2.4.2.17). Catalysed by ATP phosphoribosyltransferase: hisG (NWE53_00225).
(2) 1-(5-Phospho-D-ribosyl)-ATP <=> Phosphoribosyl-AMP. 1-(5-Phospho-D-ribosyl)-ATP + H2O <=> Phosphoribosyl-AMP + Diphosphate (R04035, EC 3.6.1.31). Catalysed by phosphoribosyl-ATP pyrophosphohydrolase: NWE53_19745.
(3) Phosphoribosyl-AMP <=> 5-(5-Phospho-D-ribosylaminoformimino)-1-(5-phosphoribosyl)-imidazole-4-carboxamide. Phosphoribosyl-AMP + H2O <=> 5-(5-Phospho-D-ribosylaminoformimino)-1-(5-phosphoribosyl)-imidazole-4-carboxamide (R04037, EC 3.5.4.19). Catalysed by phosphoribosyl-AMP cyclohydrolase: hisI (NWE53_08445).
(4) 5-(5-Phospho-D-ribosylaminoformimino)-1-(5-phosphoribosyl)-imidazole-4-carboxamide <=> N-(5'-Phospho-D-1'-ribulosylformimino)-5-amino-1-(5''-phospho-D-ribosyl)-4-imidazolecarboxamide (R04640, EC 5.3.1.16). Catalysed by phosphoribosylformimino-5-aminoimidazole carboxamide ribotide isomerase: hisA (NWE53_19760).
(5) N-(5'-Phospho-D-1'-ribulosylformimino)-5-amino-1-(5''-phospho-D-ribosyl)-4-imidazolecarboxamide <=> D-erythro-1-(Imidazol-4-yl)glycerol 3-phosphate. N-(5'-Phospho-D-1'-ribulosylformimino)-5-amino-1-(5''-phospho-D-ribosyl)-4-imidazolecarboxamide + L-Glutamine <=> D-erythro-1-(Imidazol-4-yl)glycerol 3-phosphate + 1-(5'-Phosphoribosyl)-5-amino-4-imidazolecarboxamide + L-Glutamate (R04558, EC 4.3.2.10). Catalysed by imidazole glycerol-phosphate synthase subunit HisF: hisF (NWE53_19750); imidazole glycerol-phosphate synthase subunit HisH: hisH (NWE53_19765).
(6) D-erythro-1-(Imidazol-4-yl)glycerol 3-phosphate <=> 3-(Imidazol-4-yl)-2-oxopropyl phosphate. D-erythro-1-(Imidazol-4-yl)glycerol 3-phosphate <=> 3-(Imidazol-4-yl)-2-oxopropyl phosphate + H2O (R03457, EC 4.2.1.19). Catalysed by imidazoleglycerol-phosphate dehydratase: hisB (NWE53_19775).
(7) 3-(Imidazol-4-yl)-2-oxopropyl phosphate <=> L-Histidinol phosphate. L-Histidinol phosphate + 2-Oxoglutarate <=> 3-(Imidazol-4-yl)-2-oxopropyl phosphate + L-Glutamate (R03243, EC 2.6.1.9). Catalysed by histidinol-phosphate aminotransferase: hisC (NWE53_25360).
(8) L-Histidinol phosphate <=> L-Histidinol. L-Histidinol phosphate + H2O <=> L-Histidinol + Orthophosphate (R03013, EC 3.1.3.15). Catalysed by histidinol-phosphatase: hisN (NWE53_14510).
(9) L-Histidinol <=> L-Histidinal. L-Histidinol + NAD+ <=> L-Histidinal + NADH + H+ (R03012, EC 1.1.1.23). Catalysed by histidinol dehydrogenase: hisD (NWE53_25025).
(10) L-Histidinal <=> L-Histidine. L-Histidinal + H2O + NAD+ <=> L-Histidine + NADH + H+ (R01163, EC 1.1.1.23). Catalysed by histidinol dehydrogenase: hisD.

## Glyoxylate cycle (module M00012, complete in this genome)
(1) Acetyl-CoA + Oxaloacetate <=> Citrate. Citrate + CoA <=> Acetyl-CoA + H2O + Oxaloacetate (R00351, EC 2.3.3.1). Catalysed by citrate synthase: NWE53_25645.
(2) Citrate <=> cis-Aconitate. Citrate <=> cis-Aconitate + H2O (R01325, EC 4.2.1.3). Catalysed by aconitate hydratase A / 2-methylisocitrate dehydratase: acnA (NWE53_18705), acnA (NWE53_21695).
(3) cis-Aconitate <=> Isocitrate. Isocitrate <=> cis-Aconitate + H2O (R01900, EC 4.2.1.3). Catalysed by aconitate hydratase A / 2-methylisocitrate dehydratase: acnA.
(4) Isocitrate <=> Glyoxylate. Reaction R00479.
(5) Acetyl-CoA + Glyoxylate <=> (S)-Malate. (S)-Malate + CoA <=> Acetyl-CoA + H2O + Glyoxylate (R00472, EC 2.3.3.9). Catalysed by malate synthase: aceB (NWE53_13410).
(6) (S)-Malate <=> Oxaloacetate. (S)-Malate + NAD+ <=> Oxaloacetate + NADH + H+ (R00342, EC 1.1.1.37). Catalysed by malate dehydrogenase: mdh (NWE53_14050).

## Leucine biosynthesis, 2-oxoisovalerate => 2-oxoisocaproate (module M00432, complete in this genome)
(1) 3-Methyl-2-oxobutanoic acid + Acetyl-CoA <=> alpha-Isopropylmalate. alpha-Isopropylmalate + CoA <=> Acetyl-CoA + 3-Methyl-2-oxobutanoic acid + H2O (R01213, EC 2.3.3.13). Catalysed by 2-isopropylmalate synthase: cimA (NWE53_01550).
(2) alpha-Isopropylmalate <=> (2R,3S)-3-Isopropylmalate. alpha-Isopropylmalate <=> 2-Isopropylmaleate + H2O (R03968, EC 4.2.1.33). Catalysed by 3-isopropylmalate/(R)-2-methylmalate dehydratase large subunit: leuC (NWE53_10825); 3-isopropylmalate/(R)-2-methylmalate dehydratase small subunit: leuD (NWE53_10845). Then: (2R,3S)-3-Isopropylmalate <=> 2-Isopropylmaleate + H2O (R04001, EC 4.2.1.33). Catalysed by 3-isopropylmalate/(R)-2-methylmalate dehydratase large subunit: leuC; 3-isopropylmalate/(R)-2-methylmalate dehydratase small subunit: leuD.
(3) (2R,3S)-3-Isopropylmalate => 4-Methyl-2-oxopentanoate. (2R,3S)-3-Isopropylmalate + NAD+ <=> (2S)-2-Isopropyl-3-oxosuccinate + NADH + H+ (R04426, EC 1.1.1.85). Catalysed by 3-isopropylmalate dehydrogenase: leuB (NWE53_10630). Then: 4-Methyl-2-oxopentanoate + CO2 <=> (2S)-2-Isopropyl-3-oxosuccinate (R01652). Non-enzymatic.

## dTDP-L-Rha biosynthesis, Glc-1P => dTDP-L-Rha (module M00793, complete in this genome)
(1) D-Glucose 1-phosphate <=> dTDP-glucose. dTTP + D-Glucose 1-phosphate <=> Diphosphate + dTDP-glucose (R02328, EC 2.7.7.24). Catalysed by glucose-1-phosphate thymidylyltransferase: rfbA (NWE53_19470).
(2) dTDP-glucose <=> dTDP-4-oxo-6-deoxy-D-glucose. dTDP-glucose <=> dTDP-4-oxo-6-deoxy-D-glucose + H2O (R06513, EC 4.2.1.46). Catalysed by dTDP-glucose 4,6-dehydratase: rfbB (NWE53_19455).
(3) dTDP-4-oxo-6-deoxy-D-glucose <=> dTDP-4-dehydro-beta-L-rhamnose (R06514, EC 5.1.3.13). Catalysed by dTDP-4-dehydrorhamnose 3,5-epimerase: rfbC (NWE53_19460).
(4) dTDP-4-dehydro-beta-L-rhamnose <=> dTDP-L-rhamnose. dTDP-L-rhamnose + NADP+ <=> dTDP-4-dehydro-beta-L-rhamnose + NADPH + H+ (R02777, EC 1.1.1.133). Catalysed by dTDP-4-dehydrorhamnose reductase: rfbD (NWE53_19465), rfbD (NWE53_19670).

## Cysteine biosynthesis, serine => cysteine (module M00021, complete in this genome)
(1) L-Serine <=> O-Acetyl-L-serine. L-Serine + Acetyl-CoA <=> O-Acetyl-L-serine + CoA (R00586, EC 2.3.1.30). Catalysed by serine O-acetyltransferase: cysE (NWE53_08520).
(2) O-Acetyl-L-serine + Hydrogen sulfide <=> L-Cysteine. O-Acetyl-L-serine + Hydrogen sulfide <=> L-Cysteine + Acetate (R00897, EC 2.5.1.47). Catalysed by cysteine synthase: cysK (NWE53_19875).

## Heme biosynthesis, plants and bacteria, glutamate => heme (module M00121, partly present)
(1) L-Glutamate <=> L-Glutamyl-tRNA(Glu). tRNA(Glu) + L-Glutamate + ATP <=> L-Glutamyl-tRNA(Glu) + Diphosphate + AMP (R05578, EC 6.1.1.17). Catalysed by glutamyl-tRNA synthetase: gltX (NWE53_01485), gltX (NWE53_06520).
(2) L-Glutamyl-tRNA(Glu) <=> (S)-4-Amino-5-oxopentanoate. Reaction R04109.
(3) (S)-4-Amino-5-oxopentanoate <=> 5-Aminolevulinate. Reaction R02272.
(4) 5-Aminolevulinate <=> Porphobilinogen. 2 5-Aminolevulinate <=> Porphobilinogen + 2 H2O (R00036, EC 4.2.1.24). Catalysed by porphobilinogen synthase: hemB (NWE53_02480).
(5) Porphobilinogen <=> Hydroxymethylbilane. 4 Porphobilinogen + H2O <=> Hydroxymethylbilane + 4 Ammonia (R00084, EC 2.5.1.61). Catalysed by hydroxymethylbilane synthase: hemC (NWE53_25500).
(6) Hydroxymethylbilane <=> Uroporphyrinogen III. Reaction R03165.
(7) Uroporphyrinogen III <=> Coproporphyrinogen III. Uroporphyrinogen III <=> Coproporphyrinogen III + 4 CO2 (R03197, EC 4.1.1.37). Catalysed by uroporphyrinogen decarboxylase: hemE (NWE53_19020).
(8) Coproporphyrinogen III <=> Protoporphyrinogen IX. Coproporphyrinogen III + Oxygen <=> Protoporphyrinogen IX + 2 CO2 + 2 H2O (R03220, EC 1.3.3.3). Catalysed by coproporphyrinogen III oxidase: hemF (NWE53_11495).
(9) Protoporphyrinogen IX => Protoporphyrin. Protoporphyrinogen IX + 3 Acceptor <=> Protoporphyrin + 3 Reduced acceptor (R12605, EC 1.3.99.-). Catalysed by protoporphyrinogen IX oxidase: hemJ (NWE53_19015).
(10) Protoporphyrin <=> Heme. Protoporphyrin + Fe2+ <=> Heme + 2 H+ (R00310, EC 4.98.1.1). Catalysed by protoporphyrin/coproporphyrin ferrochelatase: hemH (NWE53_17010).

## C5 isoprenoid biosynthesis, non-mevalonate pathway (module M00096, partly present)
(1) D-Glyceraldehyde 3-phosphate + Pyruvate <=> 1-Deoxy-D-xylulose 5-phosphate. Pyruvate + D-Glyceraldehyde 3-phosphate <=> 1-Deoxy-D-xylulose 5-phosphate + CO2 (R05636, EC 2.2.1.7). Catalysed by 1-deoxy-D-xylulose-5-phosphate synthase: dxs (NWE53_26910).
(2) 1-Deoxy-D-xylulose 5-phosphate <=> 2-C-Methyl-D-erythritol 4-phosphate. 2-C-Methyl-D-erythritol 4-phosphate + NADP+ <=> 1-Deoxy-D-xylulose 5-phosphate + NADPH + H+ (R05688, EC 1.1.1.267). Catalysed by 1-deoxy-D-xylulose-5-phosphate reductoisomerase: dxr (NWE53_06570).
(3) 2-C-Methyl-D-erythritol 4-phosphate <=> 4-(Cytidine 5'-diphospho)-2-C-methyl-D-erythritol. Reaction R05633.
(4) 4-(Cytidine 5'-diphospho)-2-C-methyl-D-erythritol <=> 2-Phospho-4-(cytidine 5'-diphospho)-2-C-methyl-D-erythritol. 4-(Cytidine 5'-diphospho)-2-C-methyl-D-erythritol + ATP <=> 2-Phospho-4-(cytidine 5'-diphospho)-2-C-methyl-D-erythritol + ADP (R05634, EC 2.7.1.148). Catalysed by 4-diphosphocytidyl-2-C-methyl-D-erythritol kinase: NWE53_26390.
(5) 2-Phospho-4-(cytidine 5'-diphospho)-2-C-methyl-D-erythritol <=> 2-C-Methyl-D-erythritol 2,4-cyclodiphosphate. Reaction R05637.
(6) 2-C-Methyl-D-erythritol 2,4-cyclodiphosphate <=> 1-Hydroxy-2-methyl-2-butenyl 4-diphosphate. 2-C-Methyl-D-erythritol 2,4-cyclodiphosphate + 2 Reduced ferredoxin <=> 1-Hydroxy-2-methyl-2-butenyl 4-diphosphate + H2O + 2 Oxidized ferredoxin (R08689, EC 1.17.7.1). Catalysed by (E)-4-hydroxy-3-methylbut-2-enyl-diphosphate synthase: ispG (NWE53_13960). Alternatively: 1-Hydroxy-2-methyl-2-butenyl 4-diphosphate + H2O + Oxidized flavodoxin <=> 2-C-Methyl-D-erythritol 2,4-cyclodiphosphate + Reduced flavodoxin (R10859, EC 1.17.7.3). Catalysed by (E)-4-hydroxy-3-methylbut-2-enyl-diphosphate synthase: ispG.
(7) 1-Hydroxy-2-methyl-2-butenyl 4-diphosphate <=> Isopentenyl diphosphate. 1-Hydroxy-2-methyl-2-butenyl 4-diphosphate + 2 Reduced ferredoxin + 2 H+ <=> Isopentenyl diphosphate + 2 Oxidized ferredoxin + H2O (R05884, EC 1.17.7.4). Catalysed by 4-hydroxy-3-methylbut-2-en-1-yl diphosphate reductase: ispH (NWE53_26130).
(8) Isopentenyl diphosphate <=> Dimethylallyl diphosphate. Reaction R01123.

## Lysine biosynthesis, DAP aminotransferase pathway, aspartate => lysine (module M00527, partly present)
(1) L-Aspartate <=> 4-Phospho-L-aspartate. Reaction R00480.
(2) 4-Phospho-L-aspartate <=> L-Aspartate 4-semialdehyde. Reaction R02291.
(3) L-Aspartate 4-semialdehyde <=> (2S,4S)-4-Hydroxy-2,3,4,5-tetrahydrodipicolinate. L-Aspartate 4-semialdehyde + Pyruvate <=> (2S,4S)-4-Hydroxy-2,3,4,5-tetrahydrodipicolinate + H2O (R10147, EC 4.3.3.7). Catalysed by 4-hydroxy-tetrahydrodipicolinate synthase: NWE53_13420.
(4) (2S,4S)-4-Hydroxy-2,3,4,5-tetrahydrodipicolinate <=> 2,3,4,5-Tetrahydrodipicolinate. 2,3,4,5-Tetrahydrodipicolinate + NAD+ + H2O <=> (2S,4S)-4-Hydroxy-2,3,4,5-tetrahydrodipicolinate + NADH + H+ (R04198, EC 1.17.1.8). Catalysed by 4-hydroxy-tetrahydrodipicolinate reductase: dapB (NWE53_17235), dapB (NWE53_24655). Alternatively: 2,3,4,5-Tetrahydrodipicolinate + NADP+ + H2O <=> (2S,4S)-4-Hydroxy-2,3,4,5-tetrahydrodipicolinate + NADPH + H+ (R04199, EC 1.17.1.8). Catalysed by 4-hydroxy-tetrahydrodipicolinate reductase: dapB.
(5) 2,3,4,5-Tetrahydrodipicolinate <=> LL-2,6-Diaminoheptanedioate. Reaction R07613.
(6) LL-2,6-Diaminoheptanedioate <=> meso-2,6-Diaminoheptanedioate (R02735, EC 5.1.1.7). Catalysed by diaminopimelate epimerase: dapF (NWE53_10750).
(7) meso-2,6-Diaminoheptanedioate <=> L-Lysine. meso-2,6-Diaminoheptanedioate <=> L-Lysine + CO2 (R00451, EC 4.1.1.20). Catalysed by diaminopimelate decarboxylase: lysA (NWE53_14355).

## Siroheme biosynthesis, glutamyl-tRNA => siroheme (module M00846, partly present)
(1) L-Glutamyl-tRNA(Glu) <=> (S)-4-Amino-5-oxopentanoate. Reaction R04109.
(2) (S)-4-Amino-5-oxopentanoate <=> 5-Aminolevulinate. Reaction R02272.
(3) 5-Aminolevulinate <=> Porphobilinogen. Reaction R00036 (hemB), as in step 4 of module M00121.
(4) Porphobilinogen <=> Hydroxymethylbilane. Reaction R00084 (hemC), as in step 5 of module M00121.
(5) Hydroxymethylbilane <=> Uroporphyrinogen III. Reaction R03165.
(6) Uroporphyrinogen III <=> Precorrin 2. 2 S-Adenosyl-L-methionine + Uroporphyrinogen III <=> 2 S-Adenosyl-L-homocysteine + Precorrin 2 (R03194, EC 2.1.1.107). Catalysed by uroporphyrin-III C-methyltransferase / precorrin-2 dehydrogenase / sirohydrochlorin ferrochelatase: cysG (NWE53_06370).
(7) Precorrin 2 <=> Sirohydrochlorin. Precorrin 2 + NAD+ <=> Sirohydrochlorin + NADH + H+ (R03947, EC 1.3.1.76). Catalysed by uroporphyrin-III C-methyltransferase / precorrin-2 dehydrogenase / sirohydrochlorin ferrochelatase: cysG.
(8) Sirohydrochlorin <=> Siroheme. Siroheme + 2 H+ <=> Fe2+ + Sirohydrochlorin (R02864, EC 4.99.1.4). Catalysed by uroporphyrin-III C-methyltransferase / precorrin-2 dehydrogenase / sirohydrochlorin ferrochelatase: cysG.

## Pantothenate biosynthesis, valine/L-aspartate => pantothenate (module M00119, partly present)
(1) L-Valine <=> 3-Methyl-2-oxobutanoic acid. Reaction R01214 (NWE53_11050), as in step 5 of module M00019.
(2) 3-Methyl-2-oxobutanoic acid <=> 2-Dehydropantoate. 5,10-Methylenetetrahydrofolate + 3-Methyl-2-oxobutanoic acid + H2O <=> Tetrahydrofolate + 2-Dehydropantoate (R01226, EC 2.1.2.11). Catalysed by 3-methyl-2-oxobutanoate hydroxymethyltransferase: panB (NWE53_03450).
(3) 2-Dehydropantoate <=> (R)-Pantoate. Reaction R02472.
(4) New starting compound: L-Aspartate <=> beta-Alanine. Reaction R00489.
(5) (R)-Pantoate + beta-Alanine <=> Pantothenate. ATP + (R)-Pantoate + beta-Alanine <=> AMP + Diphosphate + Pantothenate (R02473, EC 6.3.2.1). Catalysed by pantoate--beta-alanine ligase: panC (NWE53_07420).

## Trehalose biosynthesis, D-glucose-1P => trehalose (module M00565, partly present)
(1) D-Glucose 1-phosphate <=> ADP-glucose. Reaction R00948.
(2) ADP-glucose <=> Amylose. ADP-glucose + Amylose <=> ADP + Amylose (R02421, EC 2.4.1.21). Catalysed by starch synthase: glgA (NWE53_01890).
(3) Amylose <=> Starch (R02110, EC 2.4.1.18). Catalysed by 1,4-alpha-glucan branching enzyme: glgB (NWE53_01880).
(4) Starch <=> Maltodextrin. Starch + n H2O <=> (n+1) Maltodextrin (R11261, EC 3.2.1.68). Catalysed by isoamylase: glgX (NWE53_01895).
(5) Maltodextrin <=> 1-alpha-D-[(1->4)-alpha-D-Glucosyl](n-1)-alpha-D-glucopyranoside. Reaction R01824.
(6) 1-alpha-D-[(1->4)-alpha-D-Glucosyl](n-1)-alpha-D-glucopyranoside <=> alpha,alpha-Trehalose. Reaction R11256.

## Ornithine-ammonia cycle (module M00978, partly present)
(1) Ammonia <=> L-Glutamine. ATP + L-Glutamate + Ammonia <=> ADP + Orthophosphate + L-Glutamine (R00253, EC 6.3.1.2). Catalysed by glutamine synthetase: glnA (NWE53_04905).
(2) L-Glutamine <=> Carbamoyl phosphate. 2 ATP + L-Glutamine + HCO3- + H2O <=> 2 ADP + Orthophosphate + L-Glutamate + Carbamoyl phosphate (R00575, EC 6.3.5.5). Catalysed by carbamoyl-phosphate synthase large subunit: carB (NWE53_10575); carbamoyl-phosphate synthase small subunit: carA (NWE53_10500).
(3) Carbamoyl phosphate <=> L-Citrulline. Carbamoyl phosphate + L-Ornithine <=> Orthophosphate + L-Citrulline (R01398, EC 2.1.3.3). Catalysed by ornithine carbamoyltransferase: argF (NWE53_19370).
(4) L-Citrulline <=> N-(L-Arginino)succinate. Reaction R01954.
(5) N-(L-Arginino)succinate <=> L-Arginine. Reaction R01086.
(6) L-Arginine <=> CO2 + Ammonia. Reaction R13308.

## Further reactions
- Geranylgeranyl diphosphate <=> Prephytoene diphosphate. 2 Geranylgeranyl diphosphate <=> Diphosphate + Prephytoene diphosphate (R02065, EC 2.5.1.32). Catalysed by 15-cis-phytoene synthase: NWE53_07245.
- Prephytoene diphosphate <=> 15-cis-Phytoene. Prephytoene diphosphate <=> Diphosphate + 15-cis-Phytoene (R04218, EC 2.5.1.32). Catalysed by 15-cis-phytoene synthase: NWE53_07245.
- (5S,6S)-6-Amino-5-hydroxycyclohexa-1,3-diene-1-carboxylate <=> (1R,6S)-6-Amino-5-oxocyclohex-2-ene-1-carboxylate (R09707, EC 5.3.3.17). Catalysed by trans-2,3-dihydro-3-hydroxyanthranilate isomerase: NWE53_04830, NWE53_09575.
- Glycolate + Oxygen <=> Glyoxylate + Hydrogen peroxide (R00475, EC 1.1.3.15). Catalysed by glycolate dehydrogenase FAD-linked subunit: NWE53_26985; glycolate dehydrogenase FAD-binding subunit: glcE (NWE53_26995); glycolate dehydrogenase iron-sulfur subunit: glcF (NWE53_27005).
- Hydrogen peroxide <=> Oxygen. 2 Hydrogen peroxide <=> Oxygen + 2 H2O (R00009, EC 1.11.1.6). Catalysed by catalase: katA (NWE53_25265), NWE53_29585.
- Glyoxylate + L-Glutamate <=> 2-Oxoglutarate + Glycine. Glycine + 2-Oxoglutarate <=> Glyoxylate + L-Glutamate (R00372, EC 2.6.1.44). Catalysed by alanine-glyoxylate transaminase / serine-glyoxylate transaminase / serine-pyruvate transaminase: NWE53_03355.
- L-Serine + Glyoxylate <=> Hydroxypyruvate + Glycine (R00588, EC 2.6.1.45). Catalysed by alanine-glyoxylate transaminase / serine-glyoxylate transaminase / serine-pyruvate transaminase: NWE53_03355.
- Hydroxypyruvate <=> D-Glycerate. D-Glycerate + NAD+ <=> Hydroxypyruvate + NADH + H+ (R01388, EC 1.1.1.81). Catalysed by glyoxylate/hydroxypyruvate reductase: NWE53_12100, NWE53_19995.
- Hydroxypyruvate <=> D-Glycerate. D-Glycerate + NADP+ <=> Hydroxypyruvate + NADPH + H+ (R01392, EC 1.1.1.79, 1.1.1.81). Catalysed by glyoxylate/hydroxypyruvate reductase: NWE53_12100, NWE53_19995.
- Glycine <=> Ammonia. Glycine + Tetrahydrofolate + NAD+ <=> 5,10-Methylenetetrahydrofolate + Ammonia + CO2 + NADH + H+ (R01221, EC 1.4.1.27). Catalysed by glycine cleavage system P protein (glycine dehydrogenase) subunit 1: gcvPA (NWE53_26260); dihydrolipoyl dehydrogenase: lpdA (NWE53_05970), lpdA (NWE53_14010), lpdA (NWE53_23030); glycine cleavage system T protein (aminomethyltransferase): gcvT (NWE53_26250); glycine cleavage system H protein: gcvH (NWE53_26255).
- GTP <=> 2,5-Diamino-6-(5-phospho-D-ribosylamino)pyrimidin-4(3H)-one. GTP + 4 H2O <=> Formate + 2,5-Diamino-6-(5-phospho-D-ribosylamino)pyrimidin-4(3H)-one + 2 Orthophosphate (R00425, EC 3.5.4.25). Catalysed by GTP cyclohydrolase II: ribA (NWE53_11630); 3,4-dihydroxy 2-butanone 4-phosphate synthase / GTP cyclohydrolase II: ribB (NWE53_13275).
- 2,5-Diamino-6-(5-phospho-D-ribosylamino)pyrimidin-4(3H)-one <=> 5-Amino-6-(5'-phosphoribosylamino)uracil. 2,5-Diamino-6-(5-phospho-D-ribosylamino)pyrimidin-4(3H)-one + H2O <=> 5-Amino-6-(5'-phosphoribosylamino)uracil + Ammonia (R03459, EC 3.5.4.26). Catalysed by diaminohydroxyphosphoribosylaminopyrimidine deaminase / 5-amino-6-(5-phosphoribosylamino)uracil reductase: ribD (NWE53_02525).
- 5-Amino-6-(5'-phosphoribosylamino)uracil <=> 5-Amino-6-(5'-phospho-D-ribitylamino)uracil. 5-Amino-6-(5'-phospho-D-ribitylamino)uracil + NADP+ <=> 5-Amino-6-(5'-phosphoribosylamino)uracil + NADPH + H+ (R03458, EC 1.1.1.193). Catalysed by diaminohydroxyphosphoribosylaminopyrimidine deaminase / 5-amino-6-(5-phosphoribosylamino)uracil reductase: ribD.
- D-Ribulose 5-phosphate <=> L-3,4-Dihydroxybutan-2-one 4-phosphate. D-Ribulose 5-phosphate <=> L-3,4-Dihydroxybutan-2-one 4-phosphate + Formate (R07281, EC 4.1.99.12). Catalysed by 3,4-dihydroxy 2-butanone 4-phosphate synthase / GTP cyclohydrolase II: ribB.
- 5-Amino-6-(1-D-ribitylamino)uracil + L-3,4-Dihydroxybutan-2-one 4-phosphate <=> 6,7-Dimethyl-8-(D-ribityl)lumazine. 5-Amino-6-(1-D-ribitylamino)uracil + L-3,4-Dihydroxybutan-2-one 4-phosphate <=> 6,7-Dimethyl-8-(D-ribityl)lumazine + 2 H2O + Orthophosphate (R04457, EC 2.5.1.78). Catalysed by 6,7-dimethyl-8-ribityllumazine synthase: ribH (NWE53_02535).
- Demethylmenaquinol <=> Menaquinol. Demethylmenaquinol + S-Adenosyl-L-methionine <=> Menaquinol + S-Adenosyl-L-homocysteine (R09736, EC 2.1.1.163). Catalysed by demethylmenaquinone methyltransferase / 2-methoxy-6-polyprenyl-1,4-benzoquinol methylase: ubiE (NWE53_20530).
- 4-Hydroxybenzoate + all-trans-Polyprenyl diphosphate <=> 4-Hydroxy-3-polyprenylbenzoate. all-trans-Polyprenyl diphosphate + 4-Hydroxybenzoate <=> 4-Hydroxy-3-polyprenylbenzoate + Diphosphate (R05000, EC 2.5.1.39). Catalysed by 4-hydroxybenzoate polyprenyltransferase: ubiA (NWE53_26070).
- 2-Polyprenyl-6-hydroxyphenol <=> 2-Polyprenyl-6-methoxyphenol. 2-Polyprenyl-6-hydroxyphenol + S-Adenosyl-L-methionine <=> 2-Polyprenyl-6-methoxyphenol + S-Adenosyl-L-homocysteine (R08769, EC 2.1.1.222). Catalysed by 2-polyprenyl-6-hydroxyphenyl methylase / 3-demethylubiquinone-9 3-methyltransferase: ubiG (NWE53_02155).
- 2-Methoxy-6-all-trans-polyprenyl-1,4-benzoquinol <=> 5-Methoxy-2-methyl-3-(all-trans-polyprenyl)benzene-1,4-diol. S-Adenosyl-L-methionine + 2-Methoxy-6-all-trans-polyprenyl-1,4-benzoquinol <=> S-Adenosyl-L-homocysteine + 5-Methoxy-2-methyl-3-(all-trans-polyprenyl)benzene-1,4-diol (R09737, EC 2.1.1.201). Catalysed by demethylmenaquinone methyltransferase / 2-methoxy-6-polyprenyl-1,4-benzoquinol methylase: ubiE.
- 3-Demethylubiquinol <=> Ubiquinol. S-Adenosyl-L-methionine + 3-Demethylubiquinol <=> S-Adenosyl-L-homocysteine + Ubiquinol (R12657, EC 2.1.1.64). Catalysed by 2-polyprenyl-6-hydroxyphenyl methylase / 3-demethylubiquinone-9 3-methyltransferase: ubiG.
- D-Mannose 6-phosphate <=> D-Mannose 1-phosphate (R01818, EC 5.4.2.8). Catalysed by phosphomannomutase: NWE53_11925.
- GDP-mannose <=> GDP-L-galactose (R00889, EC 5.1.3.18). Catalysed by GDP-D-mannose 3', 5'-epimerase: NWE53_21130.
- Glycine <=> 5-Aminolevulinate. Succinyl-CoA + Glycine <=> 5-Aminolevulinate + CoA + CO2 (R00830, EC 2.3.1.37). Catalysed by 5-aminolevulinate synthase: hemA (NWE53_19275).
- Anthranilate <=> Anthraniloyl-CoA. ATP + Anthranilate + CoA <=> AMP + Diphosphate + Anthraniloyl-CoA (R00982, EC 6.2.1.32). Catalysed by 2-aminobenzoate-CoA ligase: NWE53_03395.
- Indoleglycerol phosphate <=> Indole. Indoleglycerol phosphate <=> Indole + D-Glyceraldehyde 3-phosphate (R02340, EC 4.2.1.20). Catalysed by tryptophan synthase alpha chain: trpA (NWE53_20900).
- L-Methionine <=> S-Adenosyl-L-methionine. Orthophosphate + Diphosphate + S-Adenosyl-L-methionine <=> ATP + L-Methionine + H2O (R00177, EC 2.5.1.6). Catalysed by S-adenosylmethionine synthetase: metK (NWE53_19230).
- 2-Dehydro-3-deoxy-D-arabino-heptonate 7-phosphate <=> 3-Dehydroquinate. 2-Dehydro-3-deoxy-D-arabino-heptonate 7-phosphate <=> 3-Dehydroquinate + Orthophosphate (R03083, EC 4.2.3.4). Catalysed by 3-dehydroquinate synthase: aroB (NWE53_16810).
- 3-Dehydroquinate <=> 3-Dehydroshikimate. 3-Dehydroquinate <=> 3-Dehydroshikimate + H2O (R03084, EC 4.2.1.10). Catalysed by 3-dehydroquinate dehydratase II: aroQ (NWE53_04715), aroQ (NWE53_05820), aroQ (NWE53_05850), aroQ (NWE53_12515).
- Shikimate 3-phosphate <=> 5-O-(1-Carboxyvinyl)-3-phosphoshikimate. Phosphoenolpyruvate + Shikimate 3-phosphate <=> Orthophosphate + 5-O-(1-Carboxyvinyl)-3-phosphoshikimate (R03460, EC 2.5.1.19). Catalysed by 3-phosphoshikimate 1-carboxyvinyltransferase: aroA (NWE53_20920).
- 5-O-(1-Carboxyvinyl)-3-phosphoshikimate <=> Chorismate. 5-O-(1-Carboxyvinyl)-3-phosphoshikimate <=> Chorismate + Orthophosphate (R01714, EC 4.2.3.5). Catalysed by chorismate synthase: aroC (NWE53_13280).
- Chorismate <=> Anthranilate. Chorismate + Ammonia <=> Anthranilate + Pyruvate + H2O (R00985, EC 4.1.3.27). Catalysed by anthranilate synthase component I: trpE (NWE53_05690); anthranilate synthase component II: NWE53_06485.
- Chorismate <=> Anthranilate. Chorismate + L-Glutamine <=> Anthranilate + Pyruvate + L-Glutamate (R00986, EC 4.1.3.27). Catalysed by anthranilate synthase component I: trpE; anthranilate synthase component II: NWE53_06485.
